Mergem of CHO translated to metanetx (mergem v1.1.0) (natJimenez/eukaryo_methods): Ac/N-end rule pathway
Organism: an organism or community that the file does not name
21 reactions and 17 genes.

- an N-terminal-L-methionyl-L-asparaginyl-[protein] + acetyl-CoA -> an N-terminal-Nα-acetyl-L-methionyl-L-asparaginyl-[protein] + CoA + H+ in the cytosol. N-terminal methionine Nα-acetyltransferase, encoded by gp_EGV__NINE____FIVE____THREE____NINE____ZERO______FOUR____SIX______ONE__.
- acetyl-CoA + an N-terminal-L-methionyl-L-isoleucyl-[protein] -> an N-terminal Nα-acetyl-L-methionyl-L-isoleucyl-[protein] + CoA + H+ in the cytosol. N-terminal methionine Nα-acetyltransferase, encoded by gp_EGW__ONE____ONE____TWO____ZERO____EIGHT______FOUR____SIX______ONE__.
- an N-terminal-L-methionyl-L-glutamyl-[protein] + acetyl-CoA -> an N-terminal Nα-acetyl-L-methionyl-L-glutamyl-[protein] + CoA + H+ in the cytosol. N-terminal methionine Nα-acetyltransferase, encoded by gp_EGV__NINE____FIVE____THREE____NINE____ZERO______FOUR____SIX______ONE__.
- an N-terminal-L-methionyl-L-aspartyl-[protein] + acetyl-CoA -> an N-terminal-Nα-acetyl-L-methionyl-L-aspartyl-[protein] + CoA + H+ in the cytosol. N-terminal methionine Nα-acetyltransferase, encoded by gp_EGV__NINE____FIVE____THREE____NINE____ZERO______FOUR____SIX______ONE__.
- an N-terminal-L-methionyl-L-cysteinyl-[protein] + H2O -> an N-terminal L-cysteinyl-[protein] + L-methionine in the cytosol. methionine aminopeptidase, encoded by gp_EGW__ONE____TWO____FOUR____FOUR____ZERO______FOUR____SIX______ONE__ or gp_EGW__ZERO____EIGHT____THREE____NINE____ONE______FOUR____SIX______ONE__ or gp_EGW__ZERO____ZERO____SIX____SEVEN____ONE______FOUR____SIX______ONE__ or gp_EGV__NINE____FIVE____SIX____SEVEN____TWO______FOUR____SIX______ONE__ or gp_EGV__NINE____THREE____THREE____THREE____EIGHT______FOUR____SIX______ONE__ or gp_EGW__ONE____FIVE____TWO____EIGHT____NINE______FOUR____SIX______ONE__.
- acetyl-CoA + an N-terminal L-cysteinyl-[protein] -> an N-terminal Nα-acetyl-L-cysteinyl-[protein] + CoA + H+ in the cytosol. N-terminal cysteine Nα-acetyltransferase, encoded by gp_EGW__ZERO____SEVEN____FOUR____EIGHT____EIGHT______FOUR____SIX______ONE__ or gp_EGV__NINE____THREE____SIX____THREE____THREE______FOUR____SIX______ONE__ or gp_EGV__NINE____EIGHT____NINE____SIX____FIVE______FOUR____SIX______ONE__ or gp_EGW__ZERO____TWO____EIGHT____FOUR____ONE______FOUR____SIX______ONE__ or gp_EGV__NINE____TWO____ZERO____EIGHT____NINE______FOUR____SIX______ONE__ or gp_EGW__ZERO____THREE____FOUR____THREE____NINE______FOUR____SIX______ONE__ or gp_EGW__ZERO____THREE____FIVE____FOUR____ZERO______FOUR____SIX______ONE__ or gp_EGW__ONE____TWO____ZERO____FOUR____EIGHT______FOUR____SIX______ONE__ or gp_EGW__ONE____ONE____TWO____ZERO____EIGHT______FOUR____SIX______ONE__ or gp_EGW__ONE____ZERO____SEVEN____FOUR____THREE______FOUR____SIX______ONE__ or gp_EGV__NINE____FIVE____THREE____NINE____ZERO______FOUR____SIX______ONE__.
- acetyl-CoA + an N-terminal-L-methionyl-L-leucyl-[protein] -> an N-terminal Nα-acetyl-L-methionyl-L-leucyl-[protein] + CoA + H+ in the cytosol. N-terminal L-methionine Nα-acetyltransferase, encoded by gp_EGW__ZERO____THREE____FOUR____THREE____NINE______FOUR____SIX______ONE__ or gp_EGW__ONE____ONE____TWO____ZERO____EIGHT______FOUR____SIX______ONE__.
- an N-terminal-L-methionyl-L-glutaminyl-[protein] + acetyl-CoA -> an N-terminal Nα-acetyl-L-methionyl-L-glutaminyl-[protein] + CoA + H+ in the cytosol. N-terminal methionine Nα-acetyltransferase, encoded by gp_EGV__NINE____FIVE____THREE____NINE____ZERO______FOUR____SIX______ONE__.
- acetyl-CoA + an N-terminal-L-methionyl-L-tyrosyl-[protein] -> an N-terminal Nα-acetyl-L-methionyl-L-tyrosyl-[protein] + CoA + H+ in the cytosol. N-terminal L-methionine Nα-acetyltransferase, encoded by gp_EGW__ZERO____THREE____FOUR____THREE____NINE______FOUR____SIX______ONE__ or gp_EGW__ONE____ONE____TWO____ZERO____EIGHT______FOUR____SIX______ONE__.
- acetyl-CoA + an N-terminal-L-methionyl-L-phenylalanyl-[protein] -> an N-terminal Nα-acetyl-L-methionyl-L-phenylalanyl-[protein] + CoA + H+ in the cytosol. N-terminal L-methionine Nα-acetyltransferase, encoded by gp_EGW__ZERO____THREE____FOUR____THREE____NINE______FOUR____SIX______ONE__ or gp_EGW__ONE____ONE____TWO____ZERO____EIGHT______FOUR____SIX______ONE__.
- an N-terminal-L-methionyl-L-alanyl-[protein] + H2O -> an N-terminal L-alanyl-[protein] + L-methionine in the cytosol. methionine aminopeptidase, encoded by gp_EGW__ONE____TWO____FOUR____FOUR____ZERO______FOUR____SIX______ONE__ or gp_EGW__ZERO____EIGHT____THREE____NINE____ONE______FOUR____SIX______ONE__ or gp_EGW__ZERO____ZERO____SIX____SEVEN____ONE______FOUR____SIX______ONE__ or gp_EGV__NINE____FIVE____SIX____SEVEN____TWO______FOUR____SIX______ONE__ or gp_EGV__NINE____THREE____THREE____THREE____EIGHT______FOUR____SIX______ONE__ or gp_EGW__ONE____FIVE____TWO____EIGHT____NINE______FOUR____SIX______ONE__.
- acetyl-CoA + an N-terminal L-alanyl-[protein] -> an N-terminal N-acetyl-L-alanyl-[protein] + CoA + H+ in the cytosol. peptide alpha-N-acetyltransferase, encoded by gp_EGW__ZERO____SEVEN____FOUR____EIGHT____EIGHT______FOUR____SIX______ONE__ or gp_EGV__NINE____THREE____SIX____THREE____THREE______FOUR____SIX______ONE__ or gp_EGV__NINE____EIGHT____NINE____SIX____FIVE______FOUR____SIX______ONE__ or gp_EGW__ZERO____TWO____EIGHT____FOUR____ONE______FOUR____SIX______ONE__ or gp_EGV__NINE____TWO____ZERO____EIGHT____NINE______FOUR____SIX______ONE__ or gp_EGW__ZERO____THREE____FOUR____THREE____NINE______FOUR____SIX______ONE__ or gp_EGW__ZERO____THREE____FIVE____FOUR____ZERO______FOUR____SIX______ONE__ or gp_EGW__ONE____TWO____ZERO____FOUR____EIGHT______FOUR____SIX______ONE__ or gp_EGW__ONE____ONE____TWO____ZERO____EIGHT______FOUR____SIX______ONE__ or gp_EGW__ONE____ZERO____SEVEN____FOUR____THREE______FOUR____SIX______ONE__ or gp_EGV__NINE____FIVE____THREE____NINE____ZERO______FOUR____SIX______ONE__.
- an N-terminal-L-methionyl-L-seryl-[protein] + H2O -> an N-terminal L-seryl-[protein] + L-methionine in the cytosol. methionine aminopeptidase, encoded by gp_EGW__ONE____TWO____FOUR____FOUR____ZERO______FOUR____SIX______ONE__ or gp_EGW__ZERO____EIGHT____THREE____NINE____ONE______FOUR____SIX______ONE__ or gp_EGW__ZERO____ZERO____SIX____SEVEN____ONE______FOUR____SIX______ONE__ or gp_EGV__NINE____FIVE____SIX____SEVEN____TWO______FOUR____SIX______ONE__ or gp_EGV__NINE____THREE____THREE____THREE____EIGHT______FOUR____SIX______ONE__ or gp_EGW__ONE____FIVE____TWO____EIGHT____NINE______FOUR____SIX______ONE__.
- acetyl-CoA + an N-terminal L-seryl-[protein] -> an N-terminal Nα-acetyl-L-seryl-[protein] + CoA + H+ in the cytosol. N-terminal serine Nα-acetyltransferase, encoded by gp_EGW__ZERO____SEVEN____FOUR____EIGHT____EIGHT______FOUR____SIX______ONE__ or gp_EGV__NINE____THREE____SIX____THREE____THREE______FOUR____SIX______ONE__ or gp_EGV__NINE____EIGHT____NINE____SIX____FIVE______FOUR____SIX______ONE__ or gp_EGW__ZERO____TWO____EIGHT____FOUR____ONE______FOUR____SIX______ONE__ or gp_EGV__NINE____TWO____ZERO____EIGHT____NINE______FOUR____SIX______ONE__ or gp_EGW__ZERO____THREE____FOUR____THREE____NINE______FOUR____SIX______ONE__ or gp_EGW__ZERO____THREE____FIVE____FOUR____ZERO______FOUR____SIX______ONE__ or gp_EGW__ONE____TWO____ZERO____FOUR____EIGHT______FOUR____SIX______ONE__ or gp_EGW__ONE____ONE____TWO____ZERO____EIGHT______FOUR____SIX______ONE__ or gp_EGW__ONE____ZERO____SEVEN____FOUR____THREE______FOUR____SIX______ONE__ or gp_EGV__NINE____FIVE____THREE____NINE____ZERO______FOUR____SIX______ONE__.
- an N-terminal-L-methionyl-L-valyl-[protein] + H2O -> an N-terminal L-valyl-[protein] + L-methionine in the cytosol. methionine aminopeptidase, encoded by gp_EGW__ONE____TWO____FOUR____FOUR____ZERO______FOUR____SIX______ONE__ or gp_EGW__ZERO____EIGHT____THREE____NINE____ONE______FOUR____SIX______ONE__ or gp_EGW__ZERO____ZERO____SIX____SEVEN____ONE______FOUR____SIX______ONE__ or gp_EGV__NINE____FIVE____SIX____SEVEN____TWO______FOUR____SIX______ONE__ or gp_EGV__NINE____THREE____THREE____THREE____EIGHT______FOUR____SIX______ONE__ or gp_EGW__ONE____FIVE____TWO____EIGHT____NINE______FOUR____SIX______ONE__.
- acetyl-CoA + an N-terminal L-valyl-[protein] -> an N-terminal Nα-acetyl-L-valyl-[protein] + CoA + H+ in the cytosol. peptide alpha-N-acetyltransferase, encoded by gp_EGW__ZERO____SEVEN____FOUR____EIGHT____EIGHT______FOUR____SIX______ONE__ or gp_EGV__NINE____THREE____SIX____THREE____THREE______FOUR____SIX______ONE__ or gp_EGV__NINE____EIGHT____NINE____SIX____FIVE______FOUR____SIX______ONE__ or gp_EGW__ZERO____TWO____EIGHT____FOUR____ONE______FOUR____SIX______ONE__ or gp_EGV__NINE____TWO____ZERO____EIGHT____NINE______FOUR____SIX______ONE__ or gp_EGW__ZERO____THREE____FOUR____THREE____NINE______FOUR____SIX______ONE__ or gp_EGW__ZERO____THREE____FIVE____FOUR____ZERO______FOUR____SIX______ONE__ or gp_EGW__ONE____TWO____ZERO____FOUR____EIGHT______FOUR____SIX______ONE__ or gp_EGW__ONE____ONE____TWO____ZERO____EIGHT______FOUR____SIX______ONE__ or gp_EGW__ONE____ZERO____SEVEN____FOUR____THREE______FOUR____SIX______ONE__ or gp_EGV__NINE____FIVE____THREE____NINE____ZERO______FOUR____SIX______ONE__.
- acetyl-CoA + an N-terminal-L-methionyl-L-tryptophyl-[protein] -> an N-terminal Nα-acetyl-L-methionyl-L-tryptophyl-[protein] + CoA + H+ in the cytosol. N-terminal methionine Nα-acetyltransferase, encoded by gp_EGW__ONE____ONE____TWO____ZERO____EIGHT______FOUR____SIX______ONE__.
- an N-terminal-L-methionyl-glycyl-[protein] + H2O -> an N-terminal glycyl-[protein] + L-methionine in the cytosol. methionine aminopeptidase, encoded by gp_EGW__ONE____TWO____FOUR____FOUR____ZERO______FOUR____SIX______ONE__ or gp_EGW__ZERO____EIGHT____THREE____NINE____ONE______FOUR____SIX______ONE__ or gp_EGW__ZERO____ZERO____SIX____SEVEN____ONE______FOUR____SIX______ONE__ or gp_EGV__NINE____FIVE____SIX____SEVEN____TWO______FOUR____SIX______ONE__ or gp_EGV__NINE____THREE____THREE____THREE____EIGHT______FOUR____SIX______ONE__ or gp_EGW__ONE____FIVE____TWO____EIGHT____NINE______FOUR____SIX______ONE__.
- acetyl-CoA + an N-terminal glycyl-[protein] -> an N-terminal Nα-acetyl-glycyl-[protein] + CoA + H+ in the cytosol. peptide alpha-N-acetyltransferase, encoded by gp_EGW__ZERO____SEVEN____FOUR____EIGHT____EIGHT______FOUR____SIX______ONE__ or gp_EGV__NINE____THREE____SIX____THREE____THREE______FOUR____SIX______ONE__ or gp_EGV__NINE____EIGHT____NINE____SIX____FIVE______FOUR____SIX______ONE__ or gp_EGW__ZERO____TWO____EIGHT____FOUR____ONE______FOUR____SIX______ONE__ or gp_EGV__NINE____TWO____ZERO____EIGHT____NINE______FOUR____SIX______ONE__ or gp_EGW__ZERO____THREE____FOUR____THREE____NINE______FOUR____SIX______ONE__ or gp_EGW__ZERO____THREE____FIVE____FOUR____ZERO______FOUR____SIX______ONE__ or gp_EGW__ONE____TWO____ZERO____FOUR____EIGHT______FOUR____SIX______ONE__ or gp_EGW__ONE____ONE____TWO____ZERO____EIGHT______FOUR____SIX______ONE__ or gp_EGW__ONE____ZERO____SEVEN____FOUR____THREE______FOUR____SIX______ONE__ or gp_EGV__NINE____FIVE____THREE____NINE____ZERO______FOUR____SIX______ONE__.
- an N-terminal-L-methionyl-L-threonyl-[protein] + H2O -> an N-terminal L-threonyl-[protein] + L-methionine in the cytosol. methionine aminopeptidase, encoded by gp_EGW__ONE____TWO____FOUR____FOUR____ZERO______FOUR____SIX______ONE__ or gp_EGW__ZERO____EIGHT____THREE____NINE____ONE______FOUR____SIX______ONE__ or gp_EGW__ZERO____ZERO____SIX____SEVEN____ONE______FOUR____SIX______ONE__ or gp_EGV__NINE____FIVE____SIX____SEVEN____TWO______FOUR____SIX______ONE__ or gp_EGV__NINE____THREE____THREE____THREE____EIGHT______FOUR____SIX______ONE__ or gp_EGW__ONE____FIVE____TWO____EIGHT____NINE______FOUR____SIX______ONE__.
- acetyl-CoA + an N-terminal L-threonyl-[protein] -> an N-terminal Nα-acetyl-L-threonyl-[protein] + CoA + H+ in the cytosol. N-terminal threonine Nα-acetyltransferase, encoded by gp_EGW__ZERO____SEVEN____FOUR____EIGHT____EIGHT______FOUR____SIX______ONE__ or gp_EGV__NINE____THREE____SIX____THREE____THREE______FOUR____SIX______ONE__ or gp_EGV__NINE____EIGHT____NINE____SIX____FIVE______FOUR____SIX______ONE__ or gp_EGW__ZERO____TWO____EIGHT____FOUR____ONE______FOUR____SIX______ONE__ or gp_EGV__NINE____TWO____ZERO____EIGHT____NINE______FOUR____SIX______ONE__ or gp_EGW__ZERO____THREE____FOUR____THREE____NINE______FOUR____SIX______ONE__ or gp_EGW__ZERO____THREE____FIVE____FOUR____ZERO______FOUR____SIX______ONE__ or gp_EGW__ONE____TWO____ZERO____FOUR____EIGHT______FOUR____SIX______ONE__ or gp_EGW__ONE____ONE____TWO____ZERO____EIGHT______FOUR____SIX______ONE__ or gp_EGW__ONE____ZERO____SEVEN____FOUR____THREE______FOUR____SIX______ONE__ or gp_EGV__NINE____FIVE____THREE____NINE____ZERO______FOUR____SIX______ONE__.